Cardiolipin Biosynthesis CL(i-15:0/16:0/i-18:0/i-19:0) (SMP0236097, PW237842)

Organism: Homo sapiens
Category: Metabolite Pathway / Metabolic

Description
Cardiolipin (CL) is an important component of the inner mitochondrial membrane where it constitutes about 20% of the total lipid composition. It is essential for the optimal function of numerous enzymes that are involved in mitochondrial energy metabolism (Wikipedia). Cardiolipin biosynthesis occurs mainly in the mitochondria, but there also exists an alternative synthesis route for CDP-diacylglycerol that takes place in the endoplasmic reticulum. This second route may supplement this pathway. All membrane-localized enzymes are coloured dark green in the image. First, dihydroxyacetone phosphate (or glycerone phosphate) from glycolysis is used by the cytosolic enzyme glycerol-3-phosphate dehydrogenase [NAD(+)] to synthesize sn-glycerol 3-phosphate. Second, the mitochondrial outer membrane enzyme glycerol-3-phosphate acyltransferase esterifies an acyl-group to the sn-1 position of sn-glycerol 3-phosphate to form 1-acyl-sn-glycerol 3-phosphate (lysophosphatidic acid or LPA). Third, the enzyme 1-acyl-sn-glycerol-3-phosphate acyltransferase converts LPA into phosphatidic acid (PA or 1,2-diacyl-sn-glycerol 3-phosphate) by esterifying an acyl-group to the sn-2 position of the glycerol backbone. PA is then transferred to the inner mitochondrial membrane to continue cardiolipin synthesis. Fourth, magnesium-dependent phosphatidate cytidylyltransferase catalyzes the conversion of PA into CDP-diacylglycerol. Fifth, CDP-diacylglycerol--glycerol-3-phosphate 3-phosphatidyltransferase synthesizes phosphatidylglycerophosphate (PGP). Sixth, phosphatidylglycerophosphatase and protein-tyrosine phosphatase dephosphorylates PGP to form phosphatidylglycerol (PG). Last, cardiolipin synthase catalyzes the synthesis of cardiolipin by transferring a phosphatidyl group from a second CDP-diacylglycerol to PG. It requires a divalent metal cation cofactor.

Reactions among these elements
1. Dihydroxyacetone phosphate + NADH => Glycerol 3-phosphate + NAD; catalyst: Glycerol-3-phosphate dehydrogenase [NAD(+)], cytoplasmic (GPD1)
2. Isopentadecanoyl-CoA + Glycerol 3-phosphate => Coenzyme A + LysoPA(i-15:0/0:0); catalyst: Glycerol-3-phosphate acyltransferase

Proteins
Glycerol-3-phosphate dehydrogenase [NAD(+)], cytoplasmic (GPD1, P21695); 1-Acyl-sn-glycerol-3-phosphate acyltransferase epsilon (AGPAT5, Q9NUQ2); Phosphatidate cytidylyltransferase 2 (CDS2, O95674); CDP-diacylglycerol--glycerol-3-phosphate 3-phosphatidyltransferase, mitochondrial (PGS1, Q32NB8); Phosphatidylglycerophosphatase and protein-tyrosine phosphatase 1 (PTPMT1, Q8WUK0); Cardiolipin synthase (CRLS1, Q9UJA2); Glycerol-3-phosphate acyltransferase

Genes in the diagram
GPAM

Metabolites
CDP-DG(i-18:0/i-19:0); Coenzyme A; Cytidine monophosphate; Cytidine triphosphate; Dihydroxyacetone phosphate; Glycerol 3-phosphate; Hydrogen Ion; Isopentadecanoyl-CoA; LysoPA(i-15:0/0:0); NAD; NADH; PA(i-15:0/16:0); PG(16:0/16:0); Phosphate; Pyrophosphate; Water

References
PMID 16678169, PMID 21173190, PMID 22409430, PMID 16460752, PMID 24549054, PMID 7772607, PMID 14702039, PMID 17974005